A KEGG organism pathway
Organism: Vibrio sp. NTOU-M3 (Prokaryotes > Bacteria > other Gammaproteobacteria > Vibrio)
Genes are placed on KEGG's reference pathway by orthology. The organism may not use every step.
Only part of this genome's gene assignments is listed here.

Reaction sequence 1
(1) L-Aspartate => 4-Phospho-L-aspartate. ATP + L-Aspartate <=> ADP + 4-Phospho-L-aspartate (R00480, EC 2.7.2.4). Catalysed by aspartate kinase: lysC (AB2S62_01705), AB2S62_02080; bifunctional aspartokinase / homoserine dehydrogenase 1: thrA (AB2S62_02605); bifunctional aspartokinase / homoserine dehydrogenase 2: AB2S62_00895.
(2) 4-Phospho-L-aspartate => L-Aspartate 4-semialdehyde. L-Aspartate 4-semialdehyde + Orthophosphate + NADP+ <=> 4-Phospho-L-aspartate + NADPH + H+ (R02291, EC 1.2.1.11). Catalysed by aspartate-semialdehyde dehydrogenase: asd (AB2S62_04255), AB2S62_10060.
(3) L-Aspartate 4-semialdehyde => (2S,4S)-4-Hydroxy-2,3,4,5-tetrahydrodipicolinate. L-Aspartate 4-semialdehyde + Pyruvate <=> (2S,4S)-4-Hydroxy-2,3,4,5-tetrahydrodipicolinate + H2O (R10147, EC 4.3.3.7). Catalysed by 4-hydroxy-tetrahydrodipicolinate synthase: dapA (AB2S62_04240).
(4) (2S,4S)-4-Hydroxy-2,3,4,5-tetrahydrodipicolinate => 2,3,4,5-Tetrahydrodipicolinate. 2,3,4,5-Tetrahydrodipicolinate + NAD+ + H2O <=> (2S,4S)-4-Hydroxy-2,3,4,5-tetrahydrodipicolinate + NADH + H+ (R04198, EC 1.17.1.8). Catalysed by 4-hydroxy-tetrahydrodipicolinate reductase: dapB (AB2S62_11660). Alternatively: 2,3,4,5-Tetrahydrodipicolinate + NADP+ + H2O <=> (2S,4S)-4-Hydroxy-2,3,4,5-tetrahydrodipicolinate + NADPH + H+ (R04199, EC 1.17.1.8). Catalysed by 4-hydroxy-tetrahydrodipicolinate reductase: dapB.
(5) 2,3,4,5-Tetrahydrodipicolinate => N-Succinyl-2-L-amino-6-oxoheptanedioate. Succinyl-CoA + 2,3,4,5-Tetrahydrodipicolinate + H2O <=> CoA + N-Succinyl-2-L-amino-6-oxoheptanedioate (R04365, EC 2.3.1.117). Catalysed by 2,3,4,5-tetrahydropyridine-2,6-dicarboxylate N-succinyltransferase: dapD (AB2S62_11375).
(6) N-Succinyl-2-L-amino-6-oxoheptanedioate <=> N-Succinyl-LL-2,6-diaminoheptanedioate. N-Succinyl-LL-2,6-diaminoheptanedioate + 2-Oxoglutarate <=> N-Succinyl-2-L-amino-6-oxoheptanedioate + L-Glutamate (R04475, EC 2.6.1.17). Catalysed by acetylornithine/N-succinyldiaminopimelate aminotransferase: AB2S62_01245.
(7) N-Succinyl-LL-2,6-diaminoheptanedioate => LL-2,6-Diaminoheptanedioate. N-Succinyl-LL-2,6-diaminoheptanedioate + H2O <=> Succinate + LL-2,6-Diaminoheptanedioate (R02734, EC 3.5.1.18). Catalysed by succinyl-diaminopimelate desuccinylase: dapE (AB2S62_10310).
(8) LL-2,6-Diaminoheptanedioate <=> meso-2,6-Diaminoheptanedioate (R02735, EC 5.1.1.7). Catalysed by diaminopimelate epimerase: dapF (AB2S62_13930).
(9) meso-2,6-Diaminoheptanedioate => L-Lysine. meso-2,6-Diaminoheptanedioate <=> L-Lysine + CO2 (R00451, EC 4.1.1.20). Catalysed by diaminopimelate decarboxylase: lysA (AB2S62_13935).

Further reactions
- meso-2,6-Diaminoheptanedioate => UDP-N-acetylmuramoyl-L-alanyl-gamma-D-glutamyl-meso-2,6-diaminopimelate. ATP + UDP-N-acetylmuramoyl-L-alanyl-D-glutamate + meso-2,6-Diaminoheptanedioate <=> ADP + Orthophosphate + UDP-N-acetylmuramoyl-L-alanyl-gamma-D-glutamyl-meso-2,6-diaminopimelate (R02788, EC 6.3.2.13). Catalysed by UDP-N-acetylmuramoyl-L-alanyl-D-glutamate--2,6-diaminopimelate ligase: murE (AB2S62_11730).
- UDP-N-acetylmuramoyl-L-alanyl-gamma-D-glutamyl-meso-2,6-diaminopimelate => UDP-N-acetylmuramoyl-L-alanyl-D-glutamyl-6-carboxy-L-lysyl-D-alanyl-D-alanine. ATP + UDP-N-acetylmuramoyl-L-alanyl-gamma-D-glutamyl-meso-2,6-diaminopimelate + D-Alanyl-D-alanine <=> ADP + Orthophosphate + UDP-N-acetylmuramoyl-L-alanyl-D-glutamyl-6-carboxy-L-lysyl-D-alanyl-D-alanine (R04617, EC 6.3.2.10). Catalysed by UDP-N-acetylmuramoyl-tripeptide--D-alanyl-D-alanine ligase: murF (AB2S62_11725).
- L-Homoserine <=> L-Aspartate 4-semialdehyde. L-Homoserine + NAD+ <=> L-Aspartate 4-semialdehyde + NADH + H+ (R01773, EC 1.1.1.3). Catalysed by bifunctional aspartokinase / homoserine dehydrogenase 1: thrA; bifunctional aspartokinase / homoserine dehydrogenase 2: AB2S62_00895.
- L-Homoserine <=> L-Aspartate 4-semialdehyde. L-Homoserine + NADP+ <=> L-Aspartate 4-semialdehyde + NADPH + H+ (R01775, EC 1.1.1.3). Catalysed by bifunctional aspartokinase / homoserine dehydrogenase 1: thrA; bifunctional aspartokinase / homoserine dehydrogenase 2: AB2S62_00895.

The pathway described above: Lysine biosynthesis - Vibrio sp. NTOU-M3
KEGG pathway vio00300
Class: Metabolism > Amino acid metabolism

Modules complete in this genome
- Lysine biosynthesis, succinyl-DAP pathway, aspartate => lysine (M00016)
